Pathway: Novobiocin biosynthesis - Pyrococcus furiosus COM1
KEGG pathway pfi00401
Organism: Pyrococcus furiosus COM1 (Prokaryotes > Archaea > Methanobacteriota > Pyrococcus)
Genes are placed on KEGG's reference pathway by orthology. The organism may not use every step.
Class: Metabolism > Biosynthesis of other secondary metabolites

## Reactions
L-Tyrosine <=> 3-(4-Hydroxyphenyl)pyruvate. L-Tyrosine + 2-Oxoglutarate <=> 3-(4-Hydroxyphenyl)pyruvate + L-Glutamate (R00734, EC 2.6.1.1, 2.6.1.9). Catalysed by aspartate aminotransferase: PFC_10095, PFC_01730; histidinol-phosphate aminotransferase: PFC_00530, PFC_10280.
Prephenate => 3-(4-Hydroxyphenyl)pyruvate. Prephenate + NAD+ <=> 3-(4-Hydroxyphenyl)pyruvate + CO2 + NADH + H+ (R01728, EC 1.3.1.12). Catalysed by prephenate dehydrogenase: PFC_10090.
